One subsystem of 168.12 (emmamglass/PATHGENN), a genome-scale metabolic model of Treponema pallidum subsp. pertenue: 5 reactions and 2 genes.
The model file names no subsystems; reactions are grouped by the subsystem or pathway that their identifiers have in BiGG, VMH, KEGG or MetaCyc, so a group may be only a fragment of its pathway.
Identifiers like tpa:TP_0108 are KEGG genes, often of other species, which seem to stand in for this genome's matching genes.

1. CTP:D-Tagatose 6-phosphate 1-phosphotransferase, EC 2.7.1.11
   CTP + D-Tagatose 6-phosphate <-> CDP + D-Tagatose 1,6-biphosphate + H+  (cytosol)
   Genes: tpa:TP_0108

2. ITP:D-Tagatose 6-phosphate 1-phosphotransferase, EC 2.7.1.11
   ITP + D-Tagatose 6-phosphate <-> H+ + IDP + D-Tagatose 1,6-biphosphate  (cytosol)
   Genes: tpa:TP_0108

3. UTP:D-Tagatose 6-phosphate 1-phosphotransferase, EC 2.7.1.11
   UTP + D-Tagatose 6-phosphate <-> UDP + H+ + D-Tagatose 1,6-biphosphate  (cytosol)
   Genes: tpa:TP_0108

4. ATP:D-tagatose-6-phosphate 1-phosphotransferase, EC 2.7.1.11, 2.7.1.144, 2.7.1.56
   ATP + D-Tagatose 6-phosphate <-> ADP + H+ + D-Tagatose 1,6-biphosphate  (cytosol)
   Genes: tpa:TP_0108

5. ATP:D-galactose 1-phosphotransferase, EC 2.7.1.6
   Galactose + ATP <-> D-Galactose 1-phosphate + ADP + H+  (cytosol)
   Genes: tpa:TP_0418

Genes: tpa:TP_0108, tpa:TP_0418

Subsystem: Galactose metabolism